Path2Models BMID000000141538: Sesquiterpenoid and triterpenoid biosynthesis
Organism: Marinobacter aquaeolei (strain ATCC 700491 / DSM 11845 / VT8)
1 reaction.
The model assigns no subsystems; reactions are grouped by the KEGG pathway of their KEGG reaction, so a group may be only a fragment of its pathway. Arrows are two-way because the pipeline did not curate directions.

1. 2-trans,6-trans-farnesol:NADP+ 1-oxidoreductase, EC 1.1.1.216
   H(+) + (2E,6E)-farnesal + NADPH <-> (2E,6E)-farnesol + NADP(+)  (intracellular)